Pathway: Novobiocin biosynthesis - Campylobacter coli 15-537360
KEGG pathway ccq00401
Organism: Campylobacter coli 15-537360 (Prokaryotes > Bacteria > Campylobacterota > Campylobacter)
Projected from a reference pathway through KEGG orthologs, so not all of it need apply to this organism.
Class: Metabolism > Biosynthesis of other secondary metabolites

Reactions
  L-Tyrosine <=> 3-(4-Hydroxyphenyl)pyruvate. L-Tyrosine + 2-Oxoglutarate <=> 3-(4-Hydroxyphenyl)pyruvate + L-Glutamate (R00734, EC 2.6.1.1, 2.6.1.9). Catalysed by aspartate aminotransferase: N149_0703; histidinol-phosphate aminotransferase: N149_0313.
  Prephenate => 3-(4-Hydroxyphenyl)pyruvate. Prephenate + NAD+ <=> 3-(4-Hydroxyphenyl)pyruvate + CO2 + NADH + H+ (R01728, EC 1.3.1.12). Catalysed by prephenate dehydrogenase: N149_1580.
